# Arginine biosynthesis - Streptococcus dysgalactiae subsp. equisimilis ATCC 12394
KEGG pathway sdg00220
Organism: Streptococcus dysgalactiae subsp. equisimilis ATCC 12394 (Prokaryotes > Bacteria > Bacilli > Streptococcus)
Genes are placed on KEGG's reference pathway by orthology. The organism may not use every step.
Class: Metabolism > Amino acid metabolism

[Ornithine-ammonia cycle (module M00978, partly present)]
1) Ammonia => L-Glutamine. ATP + L-Glutamate + Ammonia <=> ADP + Orthophosphate + L-Glutamine (R00253, EC 6.3.1.2). Catalysed by glutamine synthetase: SDE12394_09590.
2) L-Glutamine => Carbamoyl phosphate. 2 ATP + L-Glutamine + HCO3- + H2O <=> 2 ADP + Orthophosphate + L-Glutamate + Carbamoyl phosphate (R00575, EC 6.3.5.5). Catalysed by carbamoyl-phosphate synthase large subunit: carB (SDE12394_04285); carbamoyl-phosphate synthase small subunit: SDE12394_04280.
3) Carbamoyl phosphate => L-Citrulline. Carbamoyl phosphate + L-Ornithine <=> Orthophosphate + L-Citrulline (R01398, EC 2.1.3.3). Catalysed by ornithine carbamoyltransferase: SDE12394_08035.
4) L-Citrulline => N-(L-Arginino)succinate. Reaction R01954. No gene is listed for this step.
5) N-(L-Arginino)succinate => L-Arginine. Reaction R01086. No gene is listed for this step.
6) L-Arginine => CO2 + Ammonia. Reaction R13308. No gene is listed for this step.

[Further reactions]
- Ammonia <=> Carbamoyl phosphate. ATP + Ammonia + HCO3- <=> ADP + Carbamoyl phosphate + H2O (R00150, EC 2.7.2.2). Catalysed by carbamate kinase: SDE12394_08015.
- L-Glutamate <=> Ammonia. L-Glutamate + NADP+ + H2O <=> 2-Oxoglutarate + Ammonia + NADPH + H+ (R00248, EC 1.4.1.4). Catalysed by glutamate dehydrogenase (NADP+): SDE12394_04420.
- L-Arginine <=> L-Citrulline. L-Arginine + H2O <=> L-Citrulline + Ammonia (R00552, EC 3.5.3.6). Catalysed by arginine deiminase: SDE12394_08045.
- L-Glutamine => Ammonia. L-Glutamine + H2O <=> L-Glutamate + Ammonia (R00256, EC 6.3.5.5). Catalysed by carbamoyl-phosphate synthase large subunit: carB; carbamoyl-phosphate synthase small subunit: SDE12394_04280.
- 2-Oxoglutarate => L-Glutamate. L-Alanine + 2-Oxoglutarate <=> Pyruvate + L-Glutamate (R00258, EC 2.6.1.2). Catalysed by alanine-synthesizing transaminase: SDE12394_09140.
